Degradation of flavonoids - Microbacterium sp. HA-8
KEGG pathway mici00946
Organism: Microbacterium sp. HA-8 (Prokaryotes > Bacteria > Actinomycetota > Microbacterium)
Genes are placed on KEGG's reference pathway by orthology. The organism may not use every step.
Class: Metabolism > Biosynthesis of other secondary metabolites

## Reactions
* Daidzin => Daidzein. Daidzin + H2O <=> Daidzein + beta-D-Glucose (R13051, EC 3.2.1.21). Catalysed by beta-glucosidase: AB2L57_15970; beta-glucosidase: AB2L57_00630, AB2L57_15140.
* Genistin => Genistein. Genistin + H2O <=> Genistein + beta-D-Glucose (R13052, EC 3.2.1.21). Catalysed by beta-glucosidase: AB2L57_15970; beta-glucosidase: AB2L57_00630, AB2L57_15140.
* Isoquercitrin => Quercetin. Isoquercitrin + H2O <=> Quercetin + beta-D-Glucose (R13065, EC 3.2.1.21). Catalysed by beta-glucosidase: AB2L57_15970; beta-glucosidase: AB2L57_00630, AB2L57_15140.
* Naringenin 7-O-beta-D-glucoside => Naringenin. Naringenin 7-O-beta-D-glucoside + H2O <=> Naringenin + beta-D-Glucose (R13081, EC 3.2.1.21). Catalysed by beta-glucosidase: AB2L57_15970; beta-glucosidase: AB2L57_00630, AB2L57_15140.
